One subsystem of 100884.0 (lanl/friendlyNets), a genome-scale metabolic model of Coprobacillus cateniformis: 93 reactions and 193 genes.
The model file names no subsystems; reactions are grouped by the subsystem or pathway that their identifiers have in BiGG, VMH, KEGG or MetaCyc, so a group may be only a fragment of its pathway.

- L-methionine R-oxide [extracellular space] + H2O [cytosol] + ATP [cytosol] → L-methionine R-oxide [cytosol] + ADP [cytosol] + Phosphate [cytosol] + H+ [cytosol]. L-methionine R-oxide transport via ABC system, encoded by EFW05436.1 and EFW05437.1.
- Pb [cytosol] + H2O [cytosol] + ATP [cytosol] → Pb [extracellular space] + ADP [cytosol] + Phosphate [cytosol] + H+ [cytosol]. Lead (Pb+2) ABC transporter, encoded by EFW04022.1 or EFW03795.1 or EFW05096.1 or EFW04004.1.
- H+ [extracellular space] + ARSENOBETAINE [extracellular space] ⇌ ARSENOBETAINE [cytosol] + H+ [cytosol]. arsenobetaine transport in via proton symport, encoded by EFW05251.1.
- Phosphoenolpyruvate [cytosol] + Salicin [extracellular space] ⇌ Salicin-6P [cytosol] + Pyruvate [cytosol]. salicin transport via PEP:Pyr PTS, encoded by EFW02939.1.
- GLUM [extracellular space] + Phosphoenolpyruvate [cytosol] ⇌ D-Glucosamine phosphate [cytosol] + Pyruvate [cytosol]. D-glucosamine transport via PEP:Pyr PTS, encoded by EFW02939.1.
- D-Fructose [extracellular space] + Phosphoenolpyruvate [cytosol] ⇌ D-fructose-1-phosphate [cytosol] + Pyruvate [cytosol]. D-fructose transport via PEP:Pyr PTS, encoded by EFW02939.1 or EFW04832.1 or EFW04832.1 or EFW04832.1.
- D-Mannitol [extracellular space] + Phosphoenolpyruvate [cytosol] ⇌ D-mannitol-1-phosphate [cytosol] + Pyruvate [cytosol]. mannitol transport via PEP:Pyr PTS, encoded by EFW02939.1.
- Maltose [extracellular space] + Phosphoenolpyruvate [cytosol] ⇌ maltose-6-phosphate [cytosol] + Pyruvate [cytosol]. maltose transport via PEP:Pyr PTS, encoded by EFW05708.1 or EFW05708.1 or EFW02939.1.
- Sucrose [extracellular space] + Phosphoenolpyruvate [cytosol] ⇌ 6-Phosphosucrose [cytosol] + Pyruvate [cytosol]. sucrose transport via PEP:Pyr PTS, encoded by EFW02939.1 or EFW02970.1 or EFW02970.1 or EFW02970.1.
- Dulcose [extracellular space] + Phosphoenolpyruvate [cytosol] ⇌ Galactitol 1-phosphate [cytosol] + Pyruvate [cytosol]. Galactitol transport via PEP:Pyr PTS, encoded by EFW02939.1 or EFW06287.1 or EFW06288.1 or EFW05465.1 or EFW06286.1.
- N-Acetyl-D-glucosamine [extracellular space] + Phosphoenolpyruvate [cytosol] ⇌ Pyruvate [cytosol] + N-Acetyl-D-glucosamine 6-phosphate [cytosol]. N-Acetyl-D-glucosamine transport via PEP:Pyr PTS, encoded by EFW02939.1.
- Ursin [extracellular space] + Phosphoenolpyruvate [cytosol] ⇌ Arbutin-6P [cytosol] + Pyruvate [cytosol]. arbutin transport via PEP:Pyr PTS, encoded by EFW02939.1.
- Sorbitol [extracellular space] + Phosphoenolpyruvate [cytosol] ⇌ Sorbitol 6-phosphate [cytosol] + Pyruvate [cytosol]. D-sorbitol transport via PEP:Pyr PTS (periplasm), encoded by EFW02939.1.
- D-Mannose [extracellular space] + Phosphoenolpyruvate [cytosol] ⇌ D-mannose-6-phosphate [cytosol] + Pyruvate [cytosol]. D-mannose transport via PEP:Pyr PTS, encoded by EFW06375.1 or EFW05072.1 or EFW06607.1 or EFW06374.1 or EFW06606.1 or EFW06605.1 or EFW06373.1 or EFW06372.1 or EFW06604.1 or EFW06373.1 or EFW06372.1 or EFW05069.1 or EFW02939.1.
- D-Glucose [extracellular space] + Phosphoenolpyruvate [cytosol] ⇌ Pyruvate [cytosol] + D-glucose-6-phosphate [cytosol]. D-glucose transport via PEP:Pyr PTS, encoded by EFW06285.1 or EFW06039.1 or EFW06370.1 or EFW05798.1 or EFW03704.1 or EFW05002.1 or EFW06579.1 or EFW06518.1 or EFW06722.1 or EFW05837.1 or EFW02939.1 or EFW06704.1 or EFW05711.1 or EFW06481.1 or EFW05932.1.
- TRHL [extracellular space] + Phosphoenolpyruvate [cytosol] ⇌ Trehalose 6-phosphate [cytosol] + Pyruvate [cytosol]. trehalose transport via PEP:Pyr PTS, encoded by EFW02939.1.
- CELB [extracellular space] + Phosphoenolpyruvate [cytosol] ⇌ Pyruvate [cytosol] + cellobiose 6-phoshate [cytosol]. cellobiose transport via PEP:Pyr PTS, encoded by EFW02993.1 or EFW06194.1 or EFW06102.1 or EFW06583.1 or EFW06020.1 or EFW04583.1 or EFW04580.1 or EFW06206.1 or EFW06418.1 or EFW03234.1 or EFW05973.1 or EFW04850.1 or EFW06181.1 or EFW05203.1 or EFW05834.1 or EFW03683.1 or EFW04013.1 or EFW06358.1 or EFW04778.1 or EFW03236.1 or EFW04604.1 or EFW03112.1 or EFW03129.1 or EFW02986.1 or EFW04635.1 or EFW05737.1 or EFW03785.1 or EFW02958.1 or EFW03796.1 or EFW04651.1 or EFW04670.1 or EFW05718.1 or EFW06694.1 or EFW06407.1 or EFW05830.1 or EFW04791.1 or EFW05486.1 or EFW03701.1 or EFW06473.1 or EFW04474.1 or EFW04432.1 or EFW03757.1 or EFW05519.1 or EFW06592.1 or EFW06621.1 or EFW05547.1 or EFW05115.1 or EFW03684.1 or EFW05034.1 or EFW06693.1 or EFW04011.1 or EFW04379.1 or EFW05204.1 or EFW04431.1 or EFW03702.1 or EFW04297.1 or EFW03105.1 or EFW03775.1 or EFW05455.1 or EFW05745.1 or EFW05804.1 or EFW06029.1 or EFW04669.1 or EFW05738.1 or EFW05735.1 or EFW05202.1 or EFW05744.1 or EFW04430.1 or EFW03692.1 or EFW06692.1 or EFW04671.1 or EFW03703.1.
- Cd2+ [cytosol] + H2O [cytosol] + ATP [cytosol] → Cd2+ [extracellular space] + ADP [cytosol] + Phosphate [cytosol] + H+ [cytosol]. Cadmium-translocating P-type ATPase (EC 3.6.3.3, 3.6.3.46, 3.A.3.-.-), encoded by EFW04022.1 or EFW03795.1 or EFW05096.1 or EFW04004.1.
- Cbl [extracellular space] + H2O [cytosol] + ATP [cytosol] → Cbl [cytosol] + ADP [cytosol] + Phosphate [cytosol] + H+ [cytosol]. Cob(1)alamin transport via ABC system (periplasm) (EC 3.6.3.33), encoded by EFW05040.1 or EFW05041.1.
- Glycerol-3-phosphate [extracellular space] + H2O [cytosol] + ATP [cytosol] → ADP [cytosol] + Phosphate [cytosol] + H+ [cytosol] + Glycerol-3-phosphate [cytosol]. ATP phosphohydrolase (glycerol-3-phosphate-importing) (EC 3.6.3.20, 7.6.2.j), encoded by EFW03000.1.
- Ca2+ [cytosol] + H+ [extracellular space] ⇌ Ca2+ [extracellular space] + H+ [cytosol]. calcium transport in/out via proton antiporter (EC 2.A.19.-.-), encoded by EFW03778.1.
- L-Leucine [extracellular space] + H2O [cytosol] + ATP [cytosol] → L-Leucine [cytosol] + ADP [cytosol] + Phosphate [cytosol] + H+ [cytosol]. nonpolar-amino-acid-transporting ATPase (EC 3.6.3.22), encoded by EFW04129.1 or EFW04128.1 or EFW04132.1 or EFW04130.1 or EFW04131.1 or EFW05028.1.
- H+ [extracellular space] + L-Leucine [extracellular space] ⇌ H+ [cytosol] + L-Leucine [cytosol]. Branched chain amino acid:H+ symporter (Leucine), encoded by EFW05848.1.
- chromate [cytosol] + H+ [extracellular space] ⇌ chromate [extracellular space] + H+ [cytosol]. chromate transport out via proton antiport (EC 2.A.51.-.-), encoded by EFW06197.1 or EFW05475.1 or EFW06196.1.
- Cys-Gly [extracellular space] + H2O [cytosol] + ATP [cytosol] → Cys-Gly [cytosol] + ADP [cytosol] + Phosphate [cytosol] + H+ [cytosol]. oligopeptide-transporting ATPase (EC 3.6.3.23, 3.A.1.5.-), encoded by EFW05641.1.
- Phosphate [extracellular space] + H2O [cytosol] + ATP [cytosol] → ADP [cytosol] + 2 Phosphate [cytosol] + H+ [cytosol]. phosphate-transporting ATPase (EC 3.6.3.27, 3.A.1.7.-, 7.3.2.1), encoded by EFW03156.1 or EFW05704.1 or EFW04680.1 or EFW04980.1 or EFW03310.1 or EFW03810.1 or EFW04153.1 or EFW06253.1 or EFW03231.1 or EFW04624.1 or EFW04989.1 or EFW05196.1 or EFW04125.1 or EFW03738.1 or EFW04601.1 or EFW05103.1 or EFW06332.1 or EFW05769.1 or EFW03809.1 or EFW03812.1 or EFW03180.1 or EFW03232.1 or EFW06305.1 or EFW03377.1 or EFW03157.1 or EFW03158.1 or EFW04945.1 or EFW03159.1.
- L-Methionine [extracellular space] + H2O [cytosol] + ATP [cytosol] → ADP [cytosol] + Phosphate [cytosol] + L-Methionine [cytosol] + H+ [cytosol]. nonpolar-amino-acid-transporting ATPase (EC 3.6.3.22), encoded by EFW05435.1 or (EFW05436.1 and EFW05437.1).
- L-Isoleucine [extracellular space] + H+ [extracellular space] ⇌ H+ [cytosol] + L-Isoleucine [cytosol]. Branched chain amino acid:H+ symporter (Isoleucine), encoded by EFW05848.1.
- Spermidine [extracellular space] + H2O [cytosol] + ATP [cytosol] → Spermidine [cytosol] + ADP [cytosol] + Phosphate [cytosol] + H+ [cytosol]. spermidine transport via ABC system (EC 3.6.3.31), encoded by EFW04026.1 or EFW04028.1 or EFW04025.1 or EFW04027.1.
- Xylose [extracellular space] + H+ [extracellular space] ⇌ Xylose [cytosol] + H+ [cytosol]. D-xylose transport in via proton symport, encoded by EFW05470.1.
- D-Methionine [extracellular space] + H2O [cytosol] + ATP [cytosol] → D-Methionine [cytosol] + ADP [cytosol] + Phosphate [cytosol] + H+ [cytosol]. D-methionine transport via ABC system (EC 7.4.2.j), encoded by EFW05436.1 and EFW05437.1.
- L-Alanine [extracellular space] + H+ [extracellular space] ⇌ L-Alanine [cytosol] + H+ [cytosol]. L-alanine transport in via proton symport, encoded by EFW03301.1.
- Na+ [extracellular space] + L-Alanine [extracellular space] ⇌ Na+ [cytosol] + L-Alanine [cytosol]. Alanine-Sodium symporter, encoded by EFW03301.1.
- Gly-Cys [extracellular space] + H2O [cytosol] + ATP [cytosol] → ADP [cytosol] + Phosphate [cytosol] + H+ [cytosol] + Gly-Cys [cytosol]. Gly-Cys ABC transporters (EC 3.A.1.5.-), encoded by EFW06648.1 or EFW06640.1 or EFW06649.1 or EFW06641.1.
- Putrescine [extracellular space] + H2O [cytosol] + ATP [cytosol] → Putrescine [cytosol] + ADP [cytosol] + Phosphate [cytosol] + H+ [cytosol]. putrescine transport via ABC system (EC 3.6.3.31), encoded by EFW04026.1 or EFW04028.1 or EFW04025.1 or EFW04027.1.
- XAN [extracellular space] + H+ [extracellular space] ⇌ H+ [cytosol] + XAN [cytosol]. Xanthine ion-coupled transport (EC 2.A.40.-.-), encoded by EFW05043.1.
- Riboflavin [extracellular space] + H+ [extracellular space] ⇌ H+ [cytosol] + Riboflavin [cytosol]. riboflavin transport in via proton symport, encoded by EFW05644.1.
- Phenylpropanoate [extracellular space] + H+ [extracellular space] ⇌ Phenylpropanoate [cytosol] + H+ [cytosol]. 3-phenylpropionate transport via proton symport, reversible (periplasm), encoded by EFW03142.1.
- D-Alanine [extracellular space] + H+ [extracellular space] ⇌ H+ [cytosol] + D-Alanine [cytosol]. D-alanine transport via proton symport (EC 2.A.3.1.-), encoded by EFW03301.1.
- K+ [extracellular space] + H2O [cytosol] + ATP [cytosol] → K+ [cytosol] + ADP [cytosol] + Phosphate [cytosol] + H+ [cytosol]. K(+)-importing ATPase (EC 3.6.3.10, 3.6.3.12, 7.2.2.d), encoded by EFW04655.1 or EFW04656.1 or EFW04654.1.
- Fe2+ [cytosol] ⇌ Fe2+ [extracellular space]. iron (II) transport via diffusion (extracellular to periplasm), encoded by EFW05055.1 or EFW04002.1 or EFW04899.1.
- H2O [cytosol] + ATP [cytosol] + Maltose [extracellular space] → ADP [cytosol] + Phosphate [cytosol] + H+ [cytosol] + Maltose [cytosol]. Maltose-ABC transport (EC 3.6.3.18, 3.6.3.19, 3.A.1.1.-), encoded by EFW05172.1 or EFW05173.1.
- Formate [extracellular space] + H+ [extracellular space] ⇌ Formate [cytosol] + H+ [cytosol]. formate transport in via proton symport, encoded by EFW06391.1.
- H+ [cytosol] + Na+ [extracellular space] ⇌ H+ [extracellular space] + Na+ [cytosol]. Proton sodium antiport, encoded by EFW05063.1 or EFW05468.1 or EFW05970.1 or EFW05969.1 or EFW05063.1 or EFW05468.1 or EFW05970.1 or EFW05969.1 or EFW03778.1.
- BET [extracellular space] + H+ [extracellular space] ⇌ BET [cytosol] + H+ [cytosol]. Glycine betaine transport via proton symport, reversible (EC 2.A.1.6.-), encoded by EFW05251.1.
- Co2+ [cytosol] ⇌ Co2+ [extracellular space]. cobalt (Co+2) transport via diffusion (extracellular to periplasm), encoded by EFW05545.1.
- L-Methionine S-oxide [extracellular space] + H2O [cytosol] + ATP [cytosol] → ADP [cytosol] + Phosphate [cytosol] + H+ [cytosol] + L-Methionine S-oxide [cytosol]. L-methionine S-oxide transport via ABC system, encoded by EFW05436.1 and EFW05437.1.
- Hg2+ [cytosol] + H2O [cytosol] + ATP [cytosol] → Hg2+ [extracellular space] + ADP [cytosol] + Phosphate [cytosol] + H+ [cytosol]. Mercury (Hg+2) ABC transporter (periplasm), encoded by EFW04022.1 or EFW03795.1 or EFW05096.1 or EFW04004.1.
- Phosphate [extracellular space] + 3 Na+ [extracellular space] ⇌ Phosphate [cytosol] + 3 Na+ [cytosol]. phosphate transport in/out via three Na+ symporter (EC 2.A.58.-.-), encoded by EFW05949.1 or EFW03963.1 or EFW05806.1 or EFW05805.1.
- H2O [cytosol] + ATP [cytosol] + L-Isoleucine [extracellular space] → ADP [cytosol] + Phosphate [cytosol] + H+ [cytosol] + L-Isoleucine [cytosol]. nonpolar-amino-acid-transporting ATPase (EC 3.6.3.22), encoded by EFW04129.1 or EFW04128.1 or EFW04132.1 or EFW04130.1 or EFW04131.1 or EFW05028.1.
- BIOT [extracellular space] + H2O [cytosol] + ATP [cytosol] → ADP [cytosol] + Phosphate [cytosol] + H+ [cytosol] + BIOT [cytosol]. Biotin ABC transporter, encoded by EFW05527.1.
- Vitamin B12 [extracellular space] + H2O [cytosol] + ATP [cytosol] → Vitamin B12 [cytosol] + ADP [cytosol] + Phosphate [cytosol] + H+ [cytosol]. Vitamin ABC transport, encoded by EFW05040.1 or EFW05041.1.
- L-Valine [extracellular space] + H+ [extracellular space] ⇌ H+ [cytosol] + L-Valine [cytosol]. L-valine transport in via proton symport, encoded by EFW05848.1.
- Uracil [extracellular space] + H+ [extracellular space] ⇌ H+ [cytosol] + Uracil [cytosol]. Uracil permease (EC 2.A.40.-.-), encoded by EFW03973.1 or EFW03973.1 or EFW05043.1.
- L-Glutamine [extracellular space] + H2O [cytosol] + ATP [cytosol] → ADP [cytosol] + Phosphate [cytosol] + L-Glutamine [cytosol] + H+ [cytosol]. ATP phosphohydrolase (polar-amino-acid-importing) (EC 3.6.3.21, 7.4.2.1), encoded by EFW03956.1.
- H2O [cytosol] + ATP [cytosol] + L-Valine [extracellular space] → ADP [cytosol] + Phosphate [cytosol] + H+ [cytosol] + L-Valine [cytosol]. nonpolar-amino-acid-transporting ATPase (EC 3.6.3.22), encoded by EFW04129.1 or EFW04128.1 or EFW04132.1 or EFW04130.1 or EFW04131.1 or EFW05028.1.
- Ciliatine [extracellular space] + H2O [cytosol] + ATP [cytosol] → ADP [cytosol] + Phosphate [cytosol] + H+ [cytosol] + Ciliatine [cytosol]. 2-Aminoethylphosphonate transport via ABC system, encoded by EFW04084.1 or EFW04085.1 or EFW04086.1.
- Calomide [extracellular space] + H2O [cytosol] + ATP [cytosol] → Calomide [cytosol] + ADP [cytosol] + Phosphate [cytosol] + H+ [cytosol]. Adenosylcobalamin transport via ABC system (periplasm) (EC 3.6.3.33), encoded by EFW05040.1 or EFW05041.1.
- Ala-Ala [extracellular space] + H2O [cytosol] + ATP [cytosol] → ADP [cytosol] + Phosphate [cytosol] + H+ [cytosol] + Ala-Ala [cytosol]. D-alanyl-D-alanine (DalaDala) transport via ABC system (periplasm) (EC 3.6.3.23), encoded by EFW05641.1.
- 2 Cl- [extracellular space] + H+ [cytosol] ⇌ 2 Cl- [cytosol] + H+ [extracellular space]. Chloride/proton antiport, encoded by EFW04147.1.
- H2O [cytosol] → H2O [extracellular space]. H2Ot5, no gene assigned.
- fe3 [extracellular space] + H2O [cytosol] + ATP [cytosol] → fe3 [cytosol] + ADP [cytosol] + Phosphate [cytosol] + H+ [cytosol]. ATP phosphohydrolase (ferric-ion-transporting) (EC 3.6.3.30, 7.2.2.e), no gene assigned.
- O2 [extracellular space] ⇌ O2 [cytosol]. O2 transport via diffusion, no gene assigned.
- CO2 [extracellular space] ⇌ CO2 [cytosol]. CO2 transporter via diffusion, no gene assigned.
- H+ [extracellular space] + 4-Hydroxybenzoate [extracellular space] → 4-Hydroxybenzoate [cytosol] + H+ [cytosol]. 4-Hydroxybenzoate transport via proton symport, no gene assigned.
- CoA [extracellular space] → CoA [cytosol]. CoA transporter, no gene assigned.
- Nicotinamide ribonucleotide [extracellular space] → Nicotinamide ribonucleotide [cytosol]. NMN permease (periplasm), no gene assigned.
- 7-8-Diaminononanoate [cytosol] + H+ [cytosol] → H+ [extracellular space] + 7-8-Diaminononanoate [extracellular space]. Transport of 7,8-diaminononanoate, extracellular, no gene assigned.
- H+ [extracellular space] + Deoxyinosine [extracellular space] → H+ [cytosol] + Deoxyinosine [cytosol]. deoxyinosine transport in via proton symport (periplasm), no gene assigned.
- H2O [cytosol] + ATP [cytosol] + Heme [extracellular space] → ADP [cytosol] + Phosphate [cytosol] + Heme [cytosol] + H+ [cytosol]. Heme transport via ABC system, no gene assigned.
- H+ [extracellular space] + Thiamin [extracellular space] → H+ [cytosol] + Thiamin [cytosol]. Thiamine transporter, no gene assigned.
- L-Lysine [extracellular space] + H+ [extracellular space] → L-Lysine [cytosol] + H+ [cytosol]. L-lysine transport in via proton symport (periplasm), no gene assigned.
- H+ [extracellular space] + Chorismate [extracellular space] → H+ [cytosol] + Chorismate [cytosol]. chorismate transport in/out via proton symport, no gene assigned.
- Zn2+ [extracellular space] + H+ [cytosol] + K+ [cytosol] → Zn2+ [cytosol] + H+ [extracellular space] + K+ [extracellular space]. ZN2t4, no gene assigned.
- L-Tryptophan [extracellular space] + H+ [extracellular space] → L-Tryptophan [cytosol] + H+ [cytosol]. L-tryptophan transport in via proton symport (EC 2.A.3.1.-), no gene assigned.
- NADP [extracellular space] → NADP [cytosol]. NADP transporter, no gene assigned.
- Mn2+ [extracellular space] + H+ [extracellular space] → Mn2+ [cytosol] + H+ [cytosol]. manganese transport in via proton symport (EC 2.A.55.-.-), no gene assigned.
- H+ [extracellular space] + 8-Amino-7-oxononanoate [extracellular space] → H+ [cytosol] + 8-Amino-7-oxononanoate [cytosol]. Transport of 8-amino-7-oxononanoate, extracellular, no gene assigned.
- H+ [extracellular space] + L-Tyrosine [extracellular space] → H+ [cytosol] + L-Tyrosine [cytosol]. TYRt6 (EC 2.A.3.1.-), no gene assigned.
- H+ [extracellular space] + Folate [extracellular space] → H+ [cytosol] + Folate [cytosol]. folate transport via proton simport, no gene assigned.
- H2O [cytosol] + ATP [cytosol] + Ala-His [extracellular space] → ADP [cytosol] + Phosphate [cytosol] + H+ [cytosol] + Ala-His [cytosol]. oligopeptide-transporting ATPase (EC 3.6.3.23, 3.A.1.5.-), no gene assigned.
- L-Phenylalanine [extracellular space] + H+ [extracellular space] → L-Phenylalanine [cytosol] + H+ [cytosol]. PHEt6 (EC 2.A.3.1.-), no gene assigned.
- 1,2-Diacyl-sn-glycerol dioctadecanoyl [extracellular space] → 1,2-Diacyl-sn-glycerol dioctadecanoyl [cytosol]. 1,2 diacylglycerol transport via flipping (periplasm to cytoplasm, n-C18:0), no gene assigned.
- H2O [cytosol] + ATP [cytosol] + GSH [extracellular space] → ADP [cytosol] + Phosphate [cytosol] + GSH [cytosol] + H+ [cytosol]. Reduced glutathione via ABC system (periplasm) (EC 7.4.2.i), no gene assigned.
- Phosphoenolpyruvate [cytosol] + N-Acetylmuramate [extracellular space] → Pyruvate [cytosol] + MurNAc 6-phosphate [cytosol]. N-acetylmuramate transport via PEP:Pyr PTS (periplasm), no gene assigned.
- H+ [cytosol] + fe3 [extracellular space] → H+ [extracellular space] + fe3 [cytosol]. TRANS-RXNBWI-115525, no gene assigned.
- Cu2+ [extracellular space] + H2O [cytosol] + ATP [cytosol] → Cu2+ [cytosol] + ADP [cytosol] + Phosphate [cytosol] + H+ [cytosol]. Copper transport via ABC system, encoded by EFW04022.1 or EFW03795.1 or EFW05096.1 or EFW04004.1.
- H2O [cytosol] + ATP [cytosol] + Cu2+ [cytosol] → ADP [cytosol] + Phosphate [cytosol] + Cu2+ [extracellular space] + H+ [cytosol]. Copper-transporting ATPase (EC 3.6.3.-, 3.6.3.4, 3.A.3.-.-), encoded by EFW04022.1 or EFW03795.1 or EFW05096.1 or EFW04004.1.
- Mg [cytosol] ⇌ Mg [extracellular space]. magnesium transport in/out via permease (no H+) (EC 1.A.35.-.-), encoded by EFW05545.1.
- H2O [cytosol] + ATP [cytosol] + Mg [extracellular space] → ADP [cytosol] + Phosphate [cytosol] + H+ [cytosol] + Mg [cytosol]. Mg2+-importing ATPase (EC 3.6.3.2, 7.2.2.m), no gene assigned.
- 2 H+ [cytosol] + Mg [extracellular space] → 2 H+ [extracellular space] + Mg [cytosol]. magnesium (Mg+2) transport in/out via proton antiport (periplasm), no gene assigned.
- cytochrome-aa-red [cytosol] + 0.5 O2 [cytosol] + 4 H+ [cytosol] → cytochrome-aa-ox [cytosol] + H2O [cytosol] + 2 H+ [extracellular space]. cytochrome-aa oxidase (2 protons translocated), no gene assigned.
- Menaquinol 8 [cytosol] + cytochrome-aa-ox [cytosol] → 2 H+ [extracellular space] + Menaquinone 8 [cytosol] + cytochrome-aa-red [cytosol]. cytochrome-aa reductase (menaquinol: 2 protons), no gene assigned.

Genes: EFW05436.1, EFW05437.1, EFW04022.1, EFW03795.1, EFW05096.1, EFW04004.1, EFW05251.1, EFW02939.1, EFW05040.1, EFW05041.1, EFW04832.1, EFW03000.1, EFW03778.1, EFW04129.1, EFW04128.1, EFW04132.1, EFW04130.1, EFW04131.1, EFW05028.1, EFW05848.1, EFW06197.1, EFW05475.1, EFW06196.1, EFW05641.1, EFW05708.1, EFW03156.1, EFW05704.1, EFW04680.1, EFW04980.1, EFW03310.1, EFW03810.1, EFW04153.1, EFW06253.1, EFW03231.1, EFW04624.1, EFW04989.1, EFW05196.1, EFW04125.1, EFW03738.1, EFW04601.1, EFW05103.1, EFW06332.1, EFW05769.1, EFW03809.1, EFW03812.1, EFW03180.1, EFW03232.1, EFW06305.1, EFW03377.1, EFW03157.1, EFW03158.1, EFW04945.1, EFW03159.1, EFW05435.1, EFW02970.1, EFW06287.1, EFW06288.1, EFW05465.1, EFW06286.1, EFW04026.1, EFW04028.1, EFW04025.1, EFW04027.1, EFW05470.1, EFW03301.1, EFW06648.1, EFW06640.1, EFW06649.1, EFW06641.1, EFW05043.1, EFW05644.1, EFW03142.1, EFW04655.1, EFW04656.1, EFW04654.1, EFW06375.1, EFW05072.1, EFW06607.1, EFW06374.1, EFW06606.1, EFW06605.1, EFW06373.1, EFW06372.1, EFW06604.1, EFW05069.1, EFW05055.1, EFW04002.1, EFW04899.1, EFW05172.1, EFW05173.1, EFW06391.1, EFW05063.1, EFW05468.1, EFW05970.1, EFW05969.1, EFW05545.1, EFW06285.1, EFW06039.1, EFW06370.1, EFW05798.1, EFW03704.1, EFW05002.1, EFW06579.1, EFW06518.1, EFW06722.1, EFW05837.1, EFW06704.1, EFW05711.1, EFW06481.1, EFW05932.1, EFW05949.1, EFW03963.1, EFW05806.1, EFW05805.1, EFW05527.1, EFW03973.1, EFW03956.1, EFW02993.1, EFW06194.1, EFW06102.1, EFW06583.1, EFW06020.1, EFW04583.1, EFW04580.1, EFW06206.1, EFW06418.1, EFW03234.1, EFW05973.1, EFW04850.1, EFW06181.1, EFW05203.1, EFW05834.1, EFW03683.1, EFW04013.1, EFW06358.1, EFW04778.1, EFW03236.1, EFW04604.1, EFW03112.1, EFW03129.1, EFW02986.1, EFW04635.1, EFW05737.1, EFW03785.1, EFW02958.1, EFW03796.1, EFW04651.1, EFW04670.1, EFW05718.1, EFW06694.1, EFW06407.1, EFW05830.1, EFW04791.1, EFW05486.1, EFW03701.1, EFW06473.1, EFW04474.1, EFW04432.1, EFW03757.1, EFW05519.1, EFW06592.1, EFW06621.1, EFW05547.1, EFW05115.1, EFW03684.1, EFW05034.1, EFW06693.1, EFW04011.1, EFW04379.1, EFW05204.1, EFW04431.1, EFW03702.1, EFW04297.1, EFW03105.1, EFW03775.1, EFW05455.1, EFW05745.1, EFW05804.1, EFW06029.1, EFW04669.1, EFW05738.1, EFW05735.1, EFW05202.1, EFW05744.1, EFW04430.1, EFW03692.1, EFW06692.1, EFW04671.1, EFW03703.1, EFW04084.1, EFW04085.1, EFW04086.1, EFW04147.1

Subsystem: Transport